Cardiolipin Biosynthesis CL(10:0/10:0/i-24:0/a-25:0) (SMP0175868, PW177560)

Organism: Homo sapiens
Category: Metabolic

Reactions among these elements
1. Dihydroxyacetone phosphate + NADH => Glycerol 3-phosphate + NAD; catalysed by Glycerol-3-phosphate dehydrogenase [NAD(+)], cytoplasmic (GPD1)
2. Decanoyl-CoA + Glycerol 3-phosphate => Coenzyme A + LysoPA(10:0/0:0); catalysed by Glycerol-3-phosphate acyltransferase (GPAM), glycerol-3-phosphate acyltransferase
3. LysoPA(10:0/0:0) + Decanoyl-CoA => Coenzyme A + PA(10:0/10:0); catalysed by 1-Acyl-sn-glycerol-3-phosphate acyltransferase epsilon

Proteins
Glycerol-3-phosphate dehydrogenase [NAD(+)], cytoplasmic (GPD1, P21695); 1-Acyl-sn-glycerol-3-phosphate acyltransferase epsilon (AGPAT5, Q9NUQ2); Phosphatidate cytidylyltransferase 2 (CDS2, O95674); CDP-diacylglycerol--glycerol-3-phosphate 3-phosphatidyltransferase, mitochondrial (PGS1, Q32NB8); Phosphatidylglycerophosphatase and protein-tyrosine phosphatase 1 (PTPMT1, Q8WUK0); Cardiolipin synthase (CRLS1, Q9UJA2); Glycerol-3-phosphate acyltransferase

Genes in the diagram
GPAM

Metabolites
CDP-DG(10:0/10:0); CDP-DG(i-24:0/a-25:0); Coenzyme A; Cytidine monophosphate; Cytidine triphosphate; Decanoyl-CoA; Dihydroxyacetone phosphate; Glycerol 3-phosphate; Hydrogen Ion; LysoPA(10:0/0:0); NAD; NADH; PA(10:0/10:0); PG(16:0/16:0); PGP(10:0/10:0); Phosphate; Pyrophosphate; Water

Description
Cardiolipin (CL) is an important component of the inner mitochondrial membrane where it constitutes about 20% of the total lipid composition. It is essential for the optimal function of numerous enzymes that are involved in mitochondrial energy metabolism (Wikipedia). Cardiolipin biosynthesis occurs mainly in the mitochondria, but there also exists an alternative synthesis route for CDP-diacylglycerol that takes place in the endoplasmic reticulum. This second route may supplement this pathway. All membrane-localized enzymes are coloured dark green in the image. First, dihydroxyacetone phosphate (or glycerone phosphate) from glycolysis is used by the cytosolic enzyme glycerol-3-phosphate dehydrogenase [NAD(+)] to synthesize sn-glycerol 3-phosphate. Second, the mitochondrial outer membrane enzyme glycerol-3-phosphate acyltransferase esterifies an acyl-group to the sn-1 position of sn-glycerol 3-phosphate to form 1-acyl-sn-glycerol 3-phosphate (lysophosphatidic acid or LPA). Third, the enzyme 1-acyl-sn-glycerol-3-phosphate acyltransferase converts LPA into phosphatidic acid (PA or 1,2-diacyl-sn-glycerol 3-phosphate) by esterifying an acyl-group to the sn-2 position of the glycerol backbone. PA is then transferred to the inner mitochondrial membrane to continue cardiolipin synthesis. Fourth, magnesium-dependent phosphatidate cytidylyltransferase catalyzes the conversion of PA into CDP-diacylglycerol. Fifth, CDP-diacylglycerol--glycerol-3-phosphate 3-phosphatidyltransferase synthesizes phosphatidylglycerophosphate (PGP). Sixth, phosphatidylglycerophosphatase and protein-tyrosine phosphatase dephosphorylates PGP to form phosphatidylglycerol (PG). Last, cardiolipin synthase catalyzes the synthesis of cardiolipin by transferring a phosphatidyl group from a second CDP-diacylglycerol to PG. It requires a divalent metal cation cofactor.

References
PMID 16678169, PMID 21173190, PMID 22409430, PMID 18238778, PMID 24549054, PMID 7772607, PMID 14702039, PMID 17974005